Transport, peroxisomal in Homo sapiens
Subsystem of MCF-7 (SysBioChalmers/EnzymeConstrained_humanModels), a genome-scale metabolic model of Homo sapiens. It holds 41 reactions and 17 genes.

1. HMR_3020
   (15Z)-tetracosenoyl-CoA [cytosol] -> (15Z)-tetracosenoyl-CoA [peroxisome]
   Genes: ABCD1

2. HMR 3023
   hexacosenoyl-CoA [cytosol] -> hexacosenoyl-CoA [peroxisome]
   Genes: ABCD1

3. HMR_9678
   palmitate [peroxisome] -> palmitate [cytosol]

4. HMR_3947
   H2O2 [cytosol] -> H2O2 [peroxisome]

5. HMR_7777
   NADP+ [peroxisome] -> NADP+ [cytosol]

6. HMR_7779
   NADPH [cytosol] -> NADPH [peroxisome]

7. (reversible)
   H2O2 [peroxisome] -> H2O2 [cytosol]

8. (arm)
   cholate -> pmet_HMR_1665  (peroxisome)
   Genes: SLC27A5 or SLC27A2

9. (arm)
   ATP + H2O + propanoyl-CoA -> pmet_HMR_3008  (cytosol)
   Genes: IDH3G or PDZD4 or ABCD1 or SLC6A8 or DUSP9 or SSR4 or BCAP31 or PLXNB3 or L1CAM

10. (arm)
   ATP + H2O + palmitoyl-CoA -> pmet_HMR_3011  (cytosol)
   Genes: IDH3G or PDZD4 or ABCD1 or SLC6A8 or DUSP9 or SSR4 or BCAP31 or PLXNB3 or L1CAM

11. (arm)
   ATP + H2O + linoleoyl-CoA -> pmet_HMR_3013  (cytosol)
   Genes: IDH3G or PDZD4 or ABCD1 or SLC6A8 or DUSP9 or SSR4 or BCAP31 or PLXNB3 or L1CAM

12. (arm)
   arachidonyl-CoA + ATP + H2O -> pmet_HMR_3014  (cytosol)
   Genes: IDH3G or PDZD4 or ABCD1 or SLC6A8 or DUSP9 or SSR4 or BCAP31 or PLXNB3 or L1CAM

13. (arm)
   (13Z)-eicosenoyl-CoA + ATP + H2O -> pmet_HMR_3017  (cytosol)
   Genes: IDH3G or PDZD4 or ABCD1 or SLC6A8 or DUSP9 or SSR4 or BCAP31 or PLXNB3 or L1CAM

14. HMR_2407
   (6Z,9Z,12Z,15Z,18Z)-tetracosapentaenoyl-CoA [cytosol] -> (6Z,9Z,12Z,15Z,18Z)-tetracosapentaenoyl-CoA [peroxisome]
   Genes: ABCD1

15. (reversible)
   (6Z,9Z,12Z,15Z,18Z)-tetracosapentaenoyl-CoA [peroxisome] -> (6Z,9Z,12Z,15Z,18Z)-tetracosapentaenoyl-CoA [cytosol]
   Genes: ABCD1

16. HMR_2509
   (6Z,9Z,12Z,15Z,18Z,21Z)-tetracosahexaenoyl-CoA [cytosol] -> (6Z,9Z,12Z,15Z,18Z,21Z)-tetracosahexaenoyl-CoA [peroxisome]
   Genes: ABCD1

17. (reversible)
   (6Z,9Z,12Z,15Z,18Z,21Z)-tetracosahexaenoyl-CoA [peroxisome] -> (6Z,9Z,12Z,15Z,18Z,21Z)-tetracosahexaenoyl-CoA [cytosol]
   Genes: ABCD1

18. HMR_3007
   H+ [cytosol] + L-lactate [cytosol] -> H+ [peroxisome] + L-lactate [peroxisome]
   Genes: SLC16A1

19. (reversible)
   H+ [peroxisome] + L-lactate [peroxisome] -> H+ [cytosol] + L-lactate [cytosol]
   Genes: SLC16A1

20. HMR 3018
   tricosanoyl-CoA [cytosol] -> tricosanoyl-CoA [peroxisome]
   Genes: ABCD1

21. (reversible)
   tricosanoyl-CoA [peroxisome] -> tricosanoyl-CoA [cytosol]
   Genes: ABCD1

22. HMR_3019
   tetracosanoyl-CoA [cytosol] -> tetracosanoyl-CoA [peroxisome]
   Genes: ABCD1

23. (reversible)
   tetracosanoyl-CoA [peroxisome] -> tetracosanoyl-CoA [cytosol]
   Genes: ABCD1

24. HMR 3021
   12,15,18,21-tetracosatetraenoyl-CoA [cytosol] -> 12,15,18,21-tetracosatetraenoyl-CoA [peroxisome]
   Genes: ABCD1

25. (reversible)
   12,15,18,21-tetracosatetraenoyl-CoA [peroxisome] -> 12,15,18,21-tetracosatetraenoyl-CoA [cytosol]
   Genes: ABCD1

26. HMR_3022
   hexacosanoyl-CoA [cytosol] -> hexacosanoyl-CoA [peroxisome]
   Genes: ABCD1

27. (reversible)
   hexacosanoyl-CoA [peroxisome] -> hexacosanoyl-CoA [cytosol]
   Genes: ABCD1

28. HMR_4930
   H+ [cytosol] + pyruvate [cytosol] -> H+ [peroxisome] + pyruvate [peroxisome]
   Genes: SLC16A8 or SLC16A6 or SLC16A7 or SLC16A3 or SLC16A1 or SLC16A4

29. (reversible)
   H+ [peroxisome] + pyruvate [peroxisome] -> H+ [cytosol] + pyruvate [cytosol]
   Genes: SLC16A8 or SLC16A6 or SLC16A7 or SLC16A3 or SLC16A1 or SLC16A4

30. HMR_7590
   acylglycerone-phosphate [cytosol] -> acylglycerone-phosphate [peroxisome]

31. (reversible)
   acylglycerone-phosphate [peroxisome] -> acylglycerone-phosphate [cytosol]

32. HMR_7596
   alkyl-glycerone-3-phosphate [cytosol] -> alkyl-glycerone-3-phosphate [peroxisome]

33. (reversible)
   alkyl-glycerone-3-phosphate [peroxisome] -> alkyl-glycerone-3-phosphate [cytosol]

34. HMR_8414
   O2- [cytosol] -> O2- [peroxisome]

35. (reversible)
   O2- [peroxisome] -> O2- [cytosol]

36. HMR 3106
   acetyl-CoA [cytosol] -> acetyl-CoA [peroxisome]

37. (reversible)
   acetyl-CoA [peroxisome] -> acetyl-CoA [cytosol]

38. HMR_2514
   (4Z,7Z,10Z,13Z,16Z,19Z)-docosahexaenoyl-CoA [cytosol] -> (4Z,7Z,10Z,13Z,16Z,19Z)-docosahexaenoyl-CoA [peroxisome]

39. (reversible)
   (4Z,7Z,10Z,13Z,16Z,19Z)-docosahexaenoyl-CoA [peroxisome] -> (4Z,7Z,10Z,13Z,16Z,19Z)-docosahexaenoyl-CoA [cytosol]

40. HMR_2412
   (4Z,7Z,10Z,13Z,16Z)-docosapentaenoyl-CoA [cytosol] -> (4Z,7Z,10Z,13Z,16Z)-docosapentaenoyl-CoA [peroxisome]

41. (reversible)
   (4Z,7Z,10Z,13Z,16Z)-docosapentaenoyl-CoA [peroxisome] -> (4Z,7Z,10Z,13Z,16Z)-docosapentaenoyl-CoA [cytosol]